Organism: Mus musculus
Category: Metabolic
Propagated by homology from PW025420

Description
A triglyceride (TG, triacylglycerol, TAG, or triacylglyceride) is an ester derived from glycerol and three fatty acids. Triglycerides are the main constituents of body fat in humans and other animals, as well as vegetable fat. They are also present in the blood to enable the bidirectional transference of adipose fat and blood glucose from the liver, and are a major component of human skin oils. (Wikipedia) De novo biosynthesis of triglycerides is also known as the phosphatidic acid pathway, and it is mainly associated with the liver and adipose tissue. All membrane-localized enzymes are coloured dark green in the image. First, dihydroxyacetone phosphate (or glycerone phosphate) from glycolysis is used by the cytosolic enzyme glycerol-3-phosphate dehydrogenase [NAD(+)] to synthesize sn-glycerol 3-phosphate. Second, the mitochondrial outer membrane enzyme glycerol-3-phosphate acyltransferase esterifies an acyl-group to the sn-1 position of sn-glycerol 3-phosphate to form 1-acyl-sn-glycerol 3-phosphate (lysophosphatidic acid or LPA). The next three steps are localized to the endoplasmic reticulum membrane. The enzyme 1-acyl-sn-glycerol-3-phosphate acyltransferase converts LPA into phosphatidic acid (1,2-diacyl-sn-glycerol 3-phosphate) by esterifying an acyl-group to the sn-2 position of the glycerol backbone. Next, magnesium-dependent phosphatidate phosphatase catalyzes the conversion of phosphatidic acid into diacylglycerol. Last, the enzyme diacylglycerol O-acyltransferase synthesizes triacylglycerol from diacylglycerol and a fatty acyl-CoA.

Proteins
Glycerol-3-phosphate dehydrogenase [NAD(+)], cytoplasmic (Gpd1, P13707); Glycerol-3-phosphate dehydrogenase [NAD(+)], cytoplasmic (Gpd1, Q5DTS5); Glycerol-3-phosphate acyltransferase; 1-acyl-sn-glycerol-3-phosphate acyltransferase

Genes in the diagram
Gpam, Agpat1, Lpin1, Dgat1

Metabolites
Coenzyme A; DG(18:3(6Z,9Z,12Z)/20:1(11Z)/0:0); Dihydroxyacetone phosphate; Glycerol 3-phosphate; Gondoyl-CoA; Hydrogen Ion; LysoPA(18:3(6Z,9Z,12Z)/0:0); NAD; NADH; PA(18:3(6Z,9Z,12Z)/20:1(11Z)); Phosphate; TG(18:3(6Z,9Z,12Z)/20:1(11Z)/18:3(6Z,9Z,12Z)); Water; γ-Linolenoyl-CoA

Reactions among these elements
1. Dihydroxyacetone phosphate + NADH => Glycerol 3-phosphate + NAD; catalysed by Glycerol-3-phosphate dehydrogenase [NAD(+)], cytoplasmic (Gpd1)
2. γ-Linolenoyl-CoA + Glycerol 3-phosphate => Coenzyme A + LysoPA(18:3(6Z,9Z,12Z)/0:0); catalysed by Glycerol-3-phosphate acyltransferase (Gpam)
3. LysoPA(18:3(6Z,9Z,12Z)/0:0) + Gondoyl-CoA => Coenzyme A + PA(18:3(6Z,9Z,12Z)/20:1(11Z)); catalysed by 1-Acyl-sn-glycerol-3-phosphate acyltransferase (Agpat2)
4. PA(18:3(6Z,9Z,12Z)/20:1(11Z)) + Water => DG(18:3(6Z,9Z,12Z)/20:1(11Z)/0:0) + Phosphate; catalysed by Phosphatidate phosphatase (Lpin1)
5. DG(18:3(6Z,9Z,12Z)/20:1(11Z)/0:0) + γ-Linolenoyl-CoA => TG(18:3(6Z,9Z,12Z)/20:1(11Z)/18:3(6Z,9Z,12Z)) + Coenzyme A; catalysed by Diacylglycerol O-acyltransferase

Pathway: De Novo Triacylglycerol Biosynthesis TG(18:3(6Z,9Z,12Z)/20:1(11Z)/18:3(6Z,9Z,12Z)) (PW139432)